Sulfolipid Biosynthesis in an organism or community that the file does not name
Subsystem of ModelinRefCondition_dgdg160_c (bgoli/cbmpy-dev), a genome-scale metabolic model of an organism or community that the file does not name. It holds 10 reactions.
The model file names no subsystems; reactions are grouped by the subsystem or pathway that their identifiers have in BiGG, VMH, KEGG or MetaCyc, so a group may be only a fragment of its pathway.

1. UDP-6-sulfo-6-deoxyglucose sulfohydrolase (SQD1), EC 3.13.1.1
   H+ + UDPglucose + Sulfite → H2O + UDP-6-sulfoquinovose  (cytosol)

2. sulfoquinovosyltransferase  (n-C18_2) (SQD2_182_9_12)
   H2O + 1,2-Diacyl-sn-glycerol (dioctadec-9-12-dienoyl, n-C18_2) + UDP-6-sulfoquinovose → H+ + UDP + Sulfoquinovosyldiacylglycerol (n-C18_2)  (cytosol)

3. sulfoquinovosyltransferase  (n-C18_0) (SQD2_180)
   H2O + 1,2-Diacyl-sn-glycerol (dioctadecanoyl, n-C18_0) + UDP-6-sulfoquinovose → H+ + UDP + Sulfoquinovosyldiacylglycerol (n-C18_0)  (cytosol)

4. sulfoquinovosyltransferase  (n-C18_1) (SQD2_181_9)
   H2O + 1,2-Diacyl-sn-glycerol (dioctadec-9-enoyl, n-C18_1) + UDP-6-sulfoquinovose → H+ + UDP + Sulfoquinovosyldiacylglycerol (n-C18_1)  (cytosol)

5. sulfoquinovosyltransferase  (n-C18_4) (SQD2_184_6_9_12_15)
   H2O + 1,2-Diacyl-sn-glycerol (dioctadec-6-9-12-15-tetraenoyl, n-C18_4) + UDP-6-sulfoquinovose → H+ + UDP + Sulfoquinovosyldiacylglycerol (n-C18_4)  (cytosol)

6. sulfoquinovosyltransferase  (n-C18_3) (SQD2_183_9_12_15)
   H2O + 1,2-Diacyl-sn-glycerol (dioctadec-9-12-15-trienoyl, n-C18_3) + UDP-6-sulfoquinovose → H+ + UDP + Sulfoquinovosyldiacylglycerol (n-C18_3)  (cytosol)

7. sulfoquinovosyltransferase  (n-C16_1) (SQD2_161)
   H2O + 1,2-Diacyl-sn-glycerol (dihexadec-9-enoyl, n-C16_1) + UDP-6-sulfoquinovose → H+ + UDP + Sulfoquinovosyldiacylglycerol (n-C16_1)  (cytosol)

8. sulfoquinovosyltransferase  (n-C16_0) (SQD2_160)
   H2O + 1,2-Diacyl-sn-glycerol (dihexadecanoyl, n-C16_0) + UDP-6-sulfoquinovose → H+ + UDP + Sulfoquinovosyldiacylglycerol (n-C16_0)  (cytosol)

9. sulfoquinovosyltransferase  (n-C18_1) (SQD2_181)
   H2O + 1,2-Diacyl-sn-glycerol (dioctadec-11-enoyl, n-C18_1) + UDP-6-sulfoquinovose → H+ + UDP + Sulfoquinovosyldiacylglycerol (n-C18_1)  (cytosol)

10. sulfoquinovosyltransferase  (n-C18_3) (SQD2_183_6_9_12)
   H2O + 1,2-Diacyl-sn-glycerol (dioctadec-6-9-12-trienoyl, n-C18_3) + UDP-6-sulfoquinovose → H+ + UDP + Sulfoquinovosyldiacylglycerol (n-C18_3)  (cytosol)